One subsystem of Path2Models BMID000000141375, a genome-scale metabolic model of Yersinia pestis bv. Antiqua (strain Nepal516): 2 reactions and 4 genes.
The model assigns no subsystems; reactions are grouped by the KEGG pathway of their KEGG reaction, so a group may be only a fragment of its pathway. Arrows are two-way because the pipeline did not curate directions.

1. L-tyrosine:2-oxoglutarate aminotransferase, EC 2.6.1.1, 2.6.1.5, 2.6.1.57, 2.6.1.9
   2-oxoglutarate + L-tyrosine zwitterion ⇌ 3-(4-hydroxyphenyl)pyruvate + L-glutamate  (intracellular)
   Genes: YPN_2567 or YPN_2432 or YPN_3348

2. Prephenate:NAD+ oxidoreductase(decarboxylating), EC 1.3.1.12, 1.3.1.43, 1.3.1.52
   prephenate + NAD(+) ⇌ NADH(2-) + CO(2) + 3-(4-hydroxyphenyl)pyruvate  (intracellular)
   Genes: YPN_0814

Genes: YPN_2567, YPN_2432, YPN_3348, YPN_0814

Subsystem: Novobiocin biosynthesis